Tricarboxylic acid cycle and glyoxylate/dicarboxylate metabolism in Homo sapiens
Subsystem of ecModel_batch (SysBioChalmers/EnzymeConstrained_humanModels), a genome-scale metabolic model of Homo sapiens. It holds 132 reactions and 37 genes.

1. HMR_8777
   H+ + hydroxypyruvate => CO2 + glycolaldehyde  (mitochondria)

2. (arm)
   glycolaldehyde + H2O + NAD+ => pmet_HMR_8778  (mitochondria)
   Genes: ALDH3A2 or ALDH1B1 or ALDH9A1 or ALDH7A1

3. (No1)
   7.9365e-05 prot_P51648 [extracellular] + pmet_HMR_8778 [mitochondria] => glycolate [mitochondria] + 2 H+ [mitochondria] + NADH [mitochondria]
   Genes: ALDH3A2

4. (No2)
   7.9365e-05 prot_P30837 [extracellular] + pmet_HMR_8778 [mitochondria] => glycolate [mitochondria] + 2 H+ [mitochondria] + NADH [mitochondria]
   Genes: ALDH1B1

5. (No3)
   7.9365e-05 prot_P49189 [extracellular] + pmet_HMR_8778 [mitochondria] => glycolate [mitochondria] + 2 H+ [mitochondria] + NADH [mitochondria]
   Genes: ALDH9A1

6. (No4)
   7.9365e-05 prot_P49419 [extracellular] + pmet_HMR_8778 [mitochondria] => glycolate [mitochondria] + 2 H+ [mitochondria] + NADH [mitochondria]
   Genes: ALDH7A1

7. (No1)
   H+ [cytosol] + hydroxypyruvate [cytosol] + NADPH [cytosol] + 4.2735e-06 prot_Q9UBQ7 [extracellular] => glycerate [cytosol] + NADP+ [cytosol]
   Genes: GRHPR

8. (No1)
   ATP [cytosol] + D-xylulose [cytosol] + 2.5025e-05 prot_P50053 [extracellular] => ADP [cytosol] + D-xylulose-1-phosphate [cytosol] + H+ [cytosol]
   Genes: KHK

9. (No1)
   D-xylulose-1-phosphate [cytosol] + 4.6529e-06 prot_P04075 [extracellular] => DHAP [cytosol] + glycolaldehyde [cytosol]
   Genes: ALDOA

10. (reversible) (No1)
   DHAP [cytosol] + glycolaldehyde [cytosol] + 4.6529e-06 prot_P04075 [extracellular] => D-xylulose-1-phosphate [cytosol]
   Genes: ALDOA

11. (arm)
   glycolaldehyde + H2O + NAD+ => pmet_HMR_8775  (cytosol)
   Genes: ALDH3B1 or ALDH3A2 or ALDH9A1 or ALDH7A1 or ALDH1A3

12. (No1)
   6.132e-06 prot_P43353 [extracellular] + pmet_HMR_8775 [cytosol] => glycolate [cytosol] + 2 H+ [cytosol] + NADH [cytosol]
   Genes: ALDH3B1

13. (No2)
   7.9365e-05 prot_P51648 [extracellular] + pmet_HMR_8775 [cytosol] => glycolate [cytosol] + 2 H+ [cytosol] + NADH [cytosol]
   Genes: ALDH3A2

14. (No3)
   7.9365e-05 prot_P49189 [extracellular] + pmet_HMR_8775 [cytosol] => glycolate [cytosol] + 2 H+ [cytosol] + NADH [cytosol]
   Genes: ALDH9A1

15. (No4)
   7.9365e-05 prot_P49419 [extracellular] + pmet_HMR_8775 [cytosol] => glycolate [cytosol] + 2 H+ [cytosol] + NADH [cytosol]
   Genes: ALDH7A1

16. (No5)
   6.132e-06 prot_P47895 [extracellular] + pmet_HMR_8775 [cytosol] => glycolate [cytosol] + 2 H+ [cytosol] + NADH [cytosol]
   Genes: ALDH1A3

17. (No1)
   glyoxalate [mitochondria] + H+ [mitochondria] + NADPH [mitochondria] + 3.3029e-06 prot_Q9UBQ7 [extracellular] => glycolate [mitochondria] + NADP+ [mitochondria]
   Genes: GRHPR

18. (arm)
   glyoxalate + H2O + NAD+ => pmet_HMR_8780  (cytosol)
   Genes: LDHB or UEVLD

19. (No1)
   4.6296e-06 prot_P07195 [extracellular] + pmet_HMR_8780 [cytosol] => 2 H+ [cytosol] + NADH [cytosol] + oxalate [cytosol]
   Genes: LDHB

20. (No2)
   4.6296e-06 prot_Q8IX04 [extracellular] + pmet_HMR_8780 [cytosol] => 2 H+ [cytosol] + NADH [cytosol] + oxalate [cytosol]
   Genes: UEVLD

21. (No1)
   H+ [cytosol] + hydroxypyruvate [cytosol] + NADH [cytosol] + 4.2735e-06 prot_Q9UBQ7 [extracellular] => glycerate [cytosol] + NAD+ [cytosol]
   Genes: GRHPR

22. Hydroxypyruvate Reductase (NADH) (arm)
   3 H+ + 2 hydroxypyruvate + NADH => pmet_HPYRR2x  (cytosol)
   Genes: (LDHB and LDHA) or LDHB or LDHA

23. Hydroxypyruvate Reductase (NADH) (No1)
   1.0415e-06 prot_P07195 [extracellular] + 1.0415e-06 prot_P00338 [extracellular] + pmet_HPYRR2x [cytosol] => NAD+ [cytosol] + 2 (S)-Glycerate [cytosol]
   Genes: LDHB and LDHA

24. Hydroxypyruvate Reductase (NADH) (No2)
   1.0415e-06 prot_P07195 [extracellular] + pmet_HPYRR2x [cytosol] => NAD+ [cytosol] + 2 (S)-Glycerate [cytosol]
   Genes: LDHB

25. Hydroxypyruvate Reductase (NADH) (No3)
   1.0415e-06 prot_P00338 [extracellular] + pmet_HPYRR2x [cytosol] => NAD+ [cytosol] + 2 (S)-Glycerate [cytosol]
   Genes: LDHA

26. (arm)
   isocitrate + NADP+ => pmet_HMR_0710  (cytosol)
   Genes: IDH1 or IDH2

27. (No1)
   pmet_HMR_0710 [cytosol] + 4.7646e-06 prot_O75874 [extracellular] => AKG [cytosol] + CO2 [cytosol] + NADPH [cytosol]
   Genes: IDH1

28. (No2)
   pmet_HMR_0710 [cytosol] + 4.7646e-06 prot_P48735 [extracellular] => AKG [cytosol] + CO2 [cytosol] + NADPH [cytosol]
   Genes: IDH2

29. (No1)
   acetoacetate [mitochondria] + succinyl-CoA [mitochondria] + 2.8258e-06 prot_P55809 [extracellular] => acetoacetyl-CoA [mitochondria] + succinate [mitochondria]
   Genes: OXCT1

30. (arm)
   CoA + GTP + succinate => pmet_HMR_4147  (mitochondria)
   Genes: (SUCLG1 and SUCLG2) or (SUCLA2 and SUCLG1)

31. (No1)
   1.6947e-05 prot_P53597 [extracellular] + 1.6947e-05 prot_Q96I99 [extracellular] + pmet_HMR_4147 [mitochondria] => GDP [mitochondria] + Pi [mitochondria] + succinyl-CoA [mitochondria]
   Genes: SUCLG1 and SUCLG2

32. (arm)
   ADP + Pi + succinyl-CoA => pmet_HMR_4152  (mitochondria)
   Genes: (SUCLG1 and SUCLG2) or (SUCLA2 and SUCLG1)

33. (No1)
   1.6947e-05 prot_P53597 [extracellular] + 1.6947e-05 prot_Q96I99 [extracellular] + pmet_HMR_4152 [mitochondria] => ATP [mitochondria] + CoA [mitochondria] + succinate [mitochondria]
   Genes: SUCLG1 and SUCLG2

34. (reversible) (arm)
   ATP + CoA + succinate => pmet_HMR_4152_REV  (mitochondria)
   Genes: (SUCLG1 and SUCLG2) or (SUCLA2 and SUCLG1)

35. (reversible) (No1)
   1.6947e-05 prot_P53597 [extracellular] + 1.6947e-05 prot_Q96I99 [extracellular] + pmet_HMR_4152_REV [mitochondria] => ADP [mitochondria] + Pi [mitochondria] + succinyl-CoA [mitochondria]
   Genes: SUCLG1 and SUCLG2

36. (reversible) (arm)
   GDP + Pi + succinyl-CoA => pmet_HMR_4147_REV  (mitochondria)
   Genes: (SUCLG1 and SUCLG2) or (SUCLA2 and SUCLG1)

37. (reversible) (No1)
   1.6947e-05 prot_P53597 [extracellular] + 1.6947e-05 prot_Q96I99 [extracellular] + pmet_HMR_4147_REV [mitochondria] => CoA [mitochondria] + GTP [mitochondria] + succinate [mitochondria]
   Genes: SUCLG1 and SUCLG2

38. (reversible) (No1)
   succinate [mitochondria] + ubiquinone [mitochondria] + 1.6633e-06 prot_O14521 [extracellular] + 1.6633e-06 prot_P21912 [extracellular] + 1.6633e-06 prot_P31040 [extracellular] + 1.6633e-06 prot_Q99643 [extracellular] => fumarate [mitochondria] + ubiquinol [mitochondria]
   Genes: SDHA and SDHB and SDHC and SDHD

39. (No1)
   fumarate [mitochondria] + H2O [mitochondria] + 1.3603e-06 prot_P07954 [extracellular] => malate [mitochondria]
   Genes: FH

40. (reversible) (No1)
   malate [mitochondria] + NAD+ [mitochondria] + 1.1111e-06 prot_P40926 [extracellular] => H+ [mitochondria] + NADH [mitochondria] + OAA [mitochondria]
   Genes: MDH2

41. (No1)
   H+ [mitochondria] + NADH [mitochondria] + OAA [mitochondria] + 3.5251e-08 prot_P40926 [extracellular] => malate [mitochondria] + NAD+ [mitochondria]
   Genes: MDH2

42. (reversible) (No1)
   malate [mitochondria] + 5.144e-07 prot_P07954 [extracellular] => fumarate [mitochondria] + H2O [mitochondria]
   Genes: FH

43. (No1)
   fumarate [mitochondria] + ubiquinol [mitochondria] + 3.4897e-06 prot_O14521 [extracellular] + 3.4897e-06 prot_P21912 [extracellular] + 3.4897e-06 prot_P31040 [extracellular] + 3.4897e-06 prot_Q99643 [extracellular] => succinate [mitochondria] + ubiquinone [mitochondria]
   Genes: SDHA and SDHB and SDHC and SDHD

44. (reversible) (No1)
   FAD [mitochondria] + succinate [mitochondria] + 1.6633e-06 prot_O14521 [extracellular] + 1.6633e-06 prot_P21912 [extracellular] + 1.6633e-06 prot_P31040 [extracellular] + 1.6633e-06 prot_Q99643 [extracellular] => FADH2 [mitochondria] + fumarate [mitochondria]
   Genes: SDHA and SDHB and SDHC and SDHD

45. (No1)
   FADH2 [mitochondria] + fumarate [mitochondria] + 3.4897e-06 prot_O14521 [extracellular] + 3.4897e-06 prot_P21912 [extracellular] + 3.4897e-06 prot_P31040 [extracellular] + 3.4897e-06 prot_Q99643 [extracellular] => FAD [mitochondria] + succinate [mitochondria]
   Genes: SDHA and SDHB and SDHC and SDHD

46. (reversible) (No1)
   acetyl-CoA [mitochondria] + H2O [mitochondria] + OAA [mitochondria] + 1.6633e-06 prot_O75390 [extracellular] => citrate [mitochondria] + CoA [mitochondria] + H+ [mitochondria]
   Genes: CS

47. (No1)
   citrate [mitochondria] + CoA [mitochondria] + H+ [mitochondria] + 1.6633e-06 prot_O75390 [extracellular] => acetyl-CoA [mitochondria] + H2O [mitochondria] + OAA [mitochondria]
   Genes: CS

48. (arm)
   citrate => pmet_HMR_4456  (mitochondria)
   Genes: ACO2 or ACO1

49. (No1)
   pmet_HMR_4456 [mitochondria] + 5.2411e-05 prot_Q99798 [extracellular] => isocitrate [mitochondria]
   Genes: ACO2

50. (arm)
   isocitrate + NAD+ => pmet_HMR_3957  (mitochondria)
   Genes: IDH3G or IDH3B or IDH3A

51. (No1)
   pmet_HMR_3957 [mitochondria] + 9.2593e-06 prot_P51553 [extracellular] => AKG [mitochondria] + CO2 [mitochondria] + NADH [mitochondria]
   Genes: IDH3G

52. (arm)
   AKG + H+ + thiamin-PP => pmet_HMR_4209  (mitochondria)
   Genes: OGDH or DHTKD1

53. (No1)
   0.00020281 prot_Q02218 [extracellular] + pmet_HMR_4209 [mitochondria] => 3-carboxy-1-hydroxypropyl-ThPP [mitochondria] + CO2 [mitochondria]
   Genes: OGDH

54. (arm)
   3-carboxy-1-hydroxypropyl-ThPP + lipoamide => pmet_HMR_6413  (mitochondria)
   Genes: OGDH or DHTKD1

55. (No1)
   0.00020281 prot_Q02218 [extracellular] + pmet_HMR_6413 [mitochondria] => S-succinyldihydrolipoamide [mitochondria] + thiamin-PP [mitochondria]
   Genes: OGDH

56. (No1)
   CoA [mitochondria] + S-succinyldihydrolipoamide [mitochondria] + 9.4162e-06 prot_P36957 [extracellular] => dihydrolipoamide [mitochondria] + succinyl-CoA [mitochondria]
   Genes: DLST

57. (reversible) (No1)
   dihydrolipoamide [mitochondria] + succinyl-CoA [mitochondria] + 0.00042215 prot_P36957 [extracellular] => CoA [mitochondria] + S-succinyldihydrolipoamide [mitochondria]
   Genes: DLST

58. (No2)
   0.00020281 prot_Q96HY7 [extracellular] + pmet_HMR_6413 [mitochondria] => S-succinyldihydrolipoamide [mitochondria] + thiamin-PP [mitochondria]
   Genes: DHTKD1

59. (No2)
   0.00020281 prot_Q96HY7 [extracellular] + pmet_HMR_4209 [mitochondria] => 3-carboxy-1-hydroxypropyl-ThPP [mitochondria] + CO2 [mitochondria]
   Genes: DHTKD1

60. (No1)
   AKG [mitochondria] + CoA [mitochondria] + NAD+ [mitochondria] + 4.8393e-07 prot_P09622 [extracellular] + 4.8393e-07 prot_P36957 [extracellular] + 4.8393e-07 prot_Q02218 [extracellular] => CO2 [mitochondria] + NADH [mitochondria] + succinyl-CoA [mitochondria]
   Genes: DLD and OGDH and DLST

61. (arm)
   AKG + H+ + lipoamide => pmet_HMR_6411  (mitochondria)
   Genes: OGDH or DHTKD1

62. (No1)
   0.00020281 prot_Q02218 [extracellular] + pmet_HMR_6411 [mitochondria] => CO2 [mitochondria] + S-succinyldihydrolipoamide [mitochondria]
   Genes: OGDH

63. (No2)
   0.00020281 prot_Q96HY7 [extracellular] + pmet_HMR_6411 [mitochondria] => CO2 [mitochondria] + S-succinyldihydrolipoamide [mitochondria]
   Genes: DHTKD1

64. (No2)
   pmet_HMR_3957 [mitochondria] + 9.2593e-06 prot_O43837 [extracellular] => AKG [mitochondria] + CO2 [mitochondria] + NADH [mitochondria]
   Genes: IDH3B

65. (No3)
   pmet_HMR_3957 [mitochondria] + 9.2593e-06 prot_P50213 [extracellular] => AKG [mitochondria] + CO2 [mitochondria] + NADH [mitochondria]
   Genes: IDH3A

66. (arm)
   isocitrate + NADP+ => pmet_HMR_3958  (mitochondria)
   Genes: IDH1 or IDH2

67. (No1)
   4.7646e-06 prot_O75874 [extracellular] + pmet_HMR_3958 [mitochondria] => AKG [mitochondria] + CO2 [mitochondria] + NADPH [mitochondria]
   Genes: IDH1

68. (No2)
   4.7646e-06 prot_P48735 [extracellular] + pmet_HMR_3958 [mitochondria] => AKG [mitochondria] + CO2 [mitochondria] + NADPH [mitochondria]
   Genes: IDH2

69. (reversible) (arm)
   isocitrate => pmet_HMR_4456_REV  (mitochondria)
   Genes: ACO2 or ACO1

70. (reversible) (No1)
   0.00025253 prot_Q99798 [extracellular] + pmet_HMR_4456_REV [mitochondria] => citrate [mitochondria]
   Genes: ACO2

71. (reversible) (arm)
   citrate => pmet_HMR_4458_REV  (mitochondria)
   Genes: ACO2 or ACO1

72. (reversible) (No1)
   5.2411e-05 prot_Q99798 [extracellular] + pmet_HMR_4458_REV [mitochondria] => cis-aconitate [mitochondria] + H2O [mitochondria]
   Genes: ACO2

73. (arm)
   cis-aconitate + H2O => pmet_HMR_4458  (mitochondria)
   Genes: ACO2 or ACO1

74. (No1)
   8.4175e-05 prot_Q99798 [extracellular] + pmet_HMR_4458 [mitochondria] => citrate [mitochondria]
   Genes: ACO2

75. (No2)
   8.4175e-05 prot_P21399 [extracellular] + pmet_HMR_4458 [mitochondria] => citrate [mitochondria]
   Genes: ACO1

76. (arm)
   cis-aconitate + H2O => pmet_HMR_4589  (mitochondria)
   Genes: ACO2 or ACO1

77. (No1)
   8.4175e-05 prot_Q99798 [extracellular] + pmet_HMR_4589 [mitochondria] => isocitrate [mitochondria]
   Genes: ACO2

78. (reversible) (arm)
   isocitrate + NADP+ => pmet_HMR_4586_REV  (mitochondria)
   Genes: IDH1 or IDH2

79. (reversible) (No1)
   4.7646e-06 prot_O75874 [extracellular] + pmet_HMR_4586_REV [mitochondria] => H+ [mitochondria] + NADPH [mitochondria] + oxalosuccinate [mitochondria]
   Genes: IDH1

80. (arm)
   H+ + oxalosuccinate => pmet_HMR_4112  (mitochondria)
   Genes: IDH1 or IDH2

81. (No1)
   4.7646e-06 prot_O75874 [extracellular] + pmet_HMR_4112 [mitochondria] => AKG [mitochondria] + CO2 [mitochondria]
   Genes: IDH1

82. (No2)
   4.7646e-06 prot_P48735 [extracellular] + pmet_HMR_4112 [mitochondria] => AKG [mitochondria] + CO2 [mitochondria]
   Genes: IDH2

83. (arm)
   H+ + NADPH + oxalosuccinate => pmet_HMR_4586  (mitochondria)
   Genes: IDH1 or IDH2

84. (No1)
   4.7646e-06 prot_O75874 [extracellular] + pmet_HMR_4586 [mitochondria] => isocitrate [mitochondria] + NADP+ [mitochondria]
   Genes: IDH1

85. (reversible) (arm)
   isocitrate + NAD+ => pmet_HMR_4588_REV  (mitochondria)
   Genes: IDH1 or IDH2

86. (reversible) (No1)
   4.7646e-06 prot_O75874 [extracellular] + pmet_HMR_4588_REV [mitochondria] => H+ [mitochondria] + NADH [mitochondria] + oxalosuccinate [mitochondria]
   Genes: IDH1

87. (arm)
   H+ + NADH + oxalosuccinate => pmet_HMR_4588  (mitochondria)
   Genes: IDH1 or IDH2

88. (No1)
   4.7646e-06 prot_O75874 [extracellular] + pmet_HMR_4588 [mitochondria] => isocitrate [mitochondria] + NAD+ [mitochondria]
   Genes: IDH1

89. (reversible) (arm)
   isocitrate => pmet_HMR_4589_REV  (mitochondria)
   Genes: ACO2 or ACO1

90. (reversible) (No1)
   0.00025253 prot_Q99798 [extracellular] + pmet_HMR_4589_REV [mitochondria] => cis-aconitate [mitochondria] + H2O [mitochondria]
   Genes: ACO2

91. (reversible) (No2)
   0.00025253 prot_P21399 [extracellular] + pmet_HMR_4589_REV [mitochondria] => cis-aconitate [mitochondria] + H2O [mitochondria]
   Genes: ACO1

92. (No2)
   4.7646e-06 prot_P48735 [extracellular] + pmet_HMR_4588 [mitochondria] => isocitrate [mitochondria] + NAD+ [mitochondria]
   Genes: IDH2

93. (reversible) (No2)
   4.7646e-06 prot_P48735 [extracellular] + pmet_HMR_4588_REV [mitochondria] => H+ [mitochondria] + NADH [mitochondria] + oxalosuccinate [mitochondria]
   Genes: IDH2

94. (No2)
   4.7646e-06 prot_P48735 [extracellular] + pmet_HMR_4586 [mitochondria] => isocitrate [mitochondria] + NADP+ [mitochondria]
   Genes: IDH2

95. (reversible) (No2)
   4.7646e-06 prot_P48735 [extracellular] + pmet_HMR_4586_REV [mitochondria] => H+ [mitochondria] + NADPH [mitochondria] + oxalosuccinate [mitochondria]
   Genes: IDH2

96. (No2)
   8.4175e-05 prot_P21399 [extracellular] + pmet_HMR_4589 [mitochondria] => isocitrate [mitochondria]
   Genes: ACO1

97. (reversible) (No2)
   5.2411e-05 prot_P21399 [extracellular] + pmet_HMR_4458_REV [mitochondria] => cis-aconitate [mitochondria] + H2O [mitochondria]
   Genes: ACO1

98. (reversible) (No2)
   0.00025253 prot_P21399 [extracellular] + pmet_HMR_4456_REV [mitochondria] => citrate [mitochondria]
   Genes: ACO1

99. (No2)
   5.2411e-05 prot_P21399 [extracellular] + pmet_HMR_4456 [mitochondria] => isocitrate [mitochondria]
   Genes: ACO1

100. (reversible) (No2)
   1.382e-06 prot_P53597 [extracellular] + 1.382e-06 prot_Q9P2R7 [extracellular] + pmet_HMR_4147_REV [mitochondria] => CoA [mitochondria] + GTP [mitochondria] + succinate [mitochondria]
   Genes: SUCLA2 and SUCLG1

101. (reversible) (No2)
   3.9179e-06 prot_P53597 [extracellular] + 3.9179e-06 prot_Q9P2R7 [extracellular] + pmet_HMR_4152_REV [mitochondria] => ADP [mitochondria] + Pi [mitochondria] + succinyl-CoA [mitochondria]
   Genes: SUCLA2 and SUCLG1

102. (No2)
   1.382e-06 prot_P53597 [extracellular] + 1.382e-06 prot_Q9P2R7 [extracellular] + pmet_HMR_4152 [mitochondria] => ATP [mitochondria] + CoA [mitochondria] + succinate [mitochondria]
   Genes: SUCLA2 and SUCLG1

103. (No2)
   3.9179e-06 prot_P53597 [extracellular] + 3.9179e-06 prot_Q9P2R7 [extracellular] + pmet_HMR_4147 [mitochondria] => GDP [mitochondria] + Pi [mitochondria] + succinyl-CoA [mitochondria]
   Genes: SUCLA2 and SUCLG1

104. (arm)
   H+ + oxalosuccinate => pmet_HMR_4111  (cytosol)
   Genes: IDH1 or IDH2

105. (No1)
   4.7646e-06 prot_O75874 [extracellular] + pmet_HMR_4111 [cytosol] => AKG [cytosol] + CO2 [cytosol]
   Genes: IDH1

106. (No2)
   4.7646e-06 prot_P48735 [extracellular] + pmet_HMR_4111 [cytosol] => AKG [cytosol] + CO2 [cytosol]
   Genes: IDH2

107. (arm)
   H+ + oxalosuccinate => pmet_HMR_4113  (peroxisome)
   Genes: IDH1 or IDH2

108. (No1)
   4.7646e-06 prot_O75874 [extracellular] + pmet_HMR_4113 [peroxisome] => AKG [peroxisome] + CO2 [peroxisome]
   Genes: IDH1

109. (No2)
   4.7646e-06 prot_P48735 [extracellular] + pmet_HMR_4113 [peroxisome] => AKG [peroxisome] + CO2 [peroxisome]
   Genes: IDH2

110. (No1)
   H+ [cytosol] + NADH [cytosol] + OAA [cytosol] + 3.5251e-08 prot_P40925 [extracellular] => malate [cytosol] + NAD+ [cytosol]
   Genes: MDH1

111. (reversible) (No1)
   malate [cytosol] + NAD+ [cytosol] + 1.1111e-06 prot_P40925 [extracellular] => H+ [cytosol] + NADH [cytosol] + OAA [cytosol]
   Genes: MDH1

112. (reversible) (No1)
   malate [cytosol] + 5.144e-07 prot_P07954 [extracellular] => fumarate [cytosol] + H2O [cytosol]
   Genes: FH

113. (No1)
   fumarate [cytosol] + H2O [cytosol] + 1.3603e-06 prot_P07954 [extracellular] => malate [cytosol]
   Genes: FH

114. (No1)
   ATP [cytosol] + citrate [cytosol] + CoA [cytosol] + 1.7361e-05 prot_P53396 [extracellular] => acetyl-CoA [cytosol] + ADP [cytosol] + OAA [cytosol] + Pi [cytosol]
   Genes: ACLY

115. (arm)
   citrate => pmet_HMR_4454  (cytosol)
   Genes: ACO1 or IREB2

116. (No1)
   pmet_HMR_4454 [cytosol] + 5.2411e-05 prot_P21399 [extracellular] => isocitrate [cytosol]
   Genes: ACO1

117. (reversible) (arm)
   isocitrate => pmet_HMR_4454_REV  (cytosol)
   Genes: ACO1 or IREB2

118. (reversible) (No1)
   0.00025253 prot_P21399 [extracellular] + pmet_HMR_4454_REV [cytosol] => citrate [cytosol]
   Genes: ACO1

119. (reversible) (No2)
   0.00025253 prot_P48200 [extracellular] + pmet_HMR_4454_REV [cytosol] => citrate [cytosol]
   Genes: IREB2

120. (reversible) (arm)
   isocitrate + NADP+ => pmet_HMR_4585_REV  (cytosol)
   Genes: IDH1 or IDH2

121. (reversible) (No1)
   4.7646e-06 prot_O75874 [extracellular] + pmet_HMR_4585_REV [cytosol] => H+ [cytosol] + NADPH [cytosol] + oxalosuccinate [cytosol]
   Genes: IDH1

122. (arm)
   H+ + NADPH + oxalosuccinate => pmet_HMR_4585  (cytosol)
   Genes: IDH1 or IDH2

123. (No1)
   4.7646e-06 prot_O75874 [extracellular] + pmet_HMR_4585 [cytosol] => isocitrate [cytosol] + NADP+ [cytosol]
   Genes: IDH1

124. (No2)
   4.7646e-06 prot_P48735 [extracellular] + pmet_HMR_4585 [cytosol] => isocitrate [cytosol] + NADP+ [cytosol]
   Genes: IDH2

125. (reversible) (No2)
   4.7646e-06 prot_P48735 [extracellular] + pmet_HMR_4585_REV [cytosol] => H+ [cytosol] + NADPH [cytosol] + oxalosuccinate [cytosol]
   Genes: IDH2

126. (No2)
   pmet_HMR_4454 [cytosol] + 5.2411e-05 prot_P48200 [extracellular] => isocitrate [cytosol]
   Genes: IREB2

127. (arm)
   H+ + NADPH + oxalosuccinate => pmet_HMR_4587  (peroxisome)
   Genes: IDH1 or IDH2

128. (No1)
   4.7646e-06 prot_O75874 [extracellular] + pmet_HMR_4587 [peroxisome] => isocitrate [peroxisome] + NADP+ [peroxisome]
   Genes: IDH1

129. (reversible) (arm)
   isocitrate + NADP+ => pmet_HMR_4587_REV  (peroxisome)
   Genes: IDH1 or IDH2

130. (reversible) (No1)
   4.7646e-06 prot_O75874 [extracellular] + pmet_HMR_4587_REV [peroxisome] => H+ [peroxisome] + NADPH [peroxisome] + oxalosuccinate [peroxisome]
   Genes: IDH1

131. (reversible) (No2)
   4.7646e-06 prot_P48735 [extracellular] + pmet_HMR_4587_REV [peroxisome] => H+ [peroxisome] + NADPH [peroxisome] + oxalosuccinate [peroxisome]
   Genes: IDH2

132. (No2)
   4.7646e-06 prot_P48735 [extracellular] + pmet_HMR_4587 [peroxisome] => isocitrate [peroxisome] + NADP+ [peroxisome]
   Genes: IDH2

Genes: IDH1, IDH2, OXCT1, IDH3G, IDH3B, IDH3A, MDH1, MDH2, CS, SUCLG1, SUCLG2, SUCLA2, ACLY, OGDH, DHTKD1, FH, ACO1, IREB2, ACO2, GRHPR, SDHA, SDHB, SDHC, SDHD, DLD, DLST, KHK, ALDOA, ALDH3B1, ALDH3A2, ALDH9A1, ALDH7A1, ALDH1A3, ALDH1B1, LDHB, UEVLD, LDHA